Lactobacillus psittaci DSM 15354 (Tjmoutinho/Lactobacillus): genome-scale metabolic model of Lactobacillus psittaci DSM 15354
File 1122152.4.xml in the GitHub repository Tjmoutinho/Lactobacillus.

The model has 825 reactions, 892 metabolites and 342 genes. Metabolites by compartment: cytosol 805, extracellular 87.
The model file names no subsystems; reactions are grouped by the subsystem or pathway that their identifiers have in BiGG, VMH, KEGG or MetaCyc, so a group may be only a fragment of its pathway.

Subsystems (reactions, genes):
- Reactions with no subsystem: 246, 162
- Transport: 91, 44
- Exchange and demand reactions: 88, 0
- Pyrimidine metabolism: 36, 25
- Purine metabolism: 34, 22
- Porphyrin and chlorophyll metabolism: 17, 2
- Glycolysis / Gluconeogenesis: 15, 17
- Galactose metabolism: 14, 13
- Fatty acid elongation: 13, 2
- Amino sugar and nucleotide sugar metabolism: 12, 9
- Pentose phosphate pathway: 10, 10
- Starch and sucrose metabolism: 9, 7
- Pantothenate and CoA biosynthesis: 9, 4
- Terpenoid backbone biosynthesis: 9, 8
- Riboflavin metabolism: 8, 5
- Glycerophospholipid metabolism: 8, 6
- Pyruvate metabolism: 8, 10
- Alanine, aspartate and glutamate metabolism: 7, 7
- Arginine and proline metabolism: 7, 5
- One carbon pool by folate: 7, 4
- Ubiquinone and other terpenoid-quinone biosynthesis: 7, 2
- Nicotinate and nicotinamide metabolism: 7, 6
- Peptidoglycan biosynthesis: 6, 4
- Primary bile acid biosynthesis: 6, 2
- Cysteine and methionine metabolism: 6, 5
- Glycine, serine and threonine metabolism: 6, 7
- Fructose and mannose metabolism: 6, 5
- Anthocyanin biosynthesis: 6, 1
- Pentose and glucuronate interconversions: 6, 6
- Valine, leucine and isoleucine degradation: 5, 2
- Thiamine metabolism: 5, 4
- Atrazine degradation: 4, 3
- Retinol metabolism: 4, 3
- Propanoate metabolism: 4, 4
- Citrate cycle (TCA cycle): 3, 3
- alpha-Linolenic acid metabolism: 3, 1
- Fatty Acid Degradation: 3, 4
- Lysine biosynthesis: 3, 0
- Drug metabolism - cytochrome P450: 3, 2
- Glutathione metabolism: 3, 3
- D-Glutamine and D-glutamate metabolism: 3, 2
- Benzoate degradation: 2, 1
- Methane metabolism: 2, 4
- Vitamin B6 metabolism: 2, 1
- Taurine and hypotaurine metabolism: 2, 2
- Phenylalanine metabolism: 2, 2
- Steroid biosynthesis: 2, 1
- Sphingolipid metabolism: 2, 3
- Carbon fixation in photosynthetic organisms: 2, 2
- Histidine metabolism: 2, 2
- Phenylalanine, tyrosine and tryptophan biosynthesis: 2, 2
- Ether lipid metabolism: 2, 1
- Lysine degradation: 2, 1
- Chloroalkane and chloroalkene degradation: 2, 2
- Naphthalene degradation: 2, 2
- D-Alanine metabolism: 2, 2
- Carotenoid biosynthesis: 2, 2
- Glycerolipid metabolism: 2, 3
- Tyrosine metabolism: 2, 3
- Folate biosynthesis: 2, 1
- superpathway of chorismate metabolism: 2, 0
- Fatty acid biosynthesis: 2, 0
- (aminomethyl)phosphonate degradation: 1, 1
- beta-Alanine metabolism: 1, 1
- Phosphonate and phosphinate metabolism: 1, 1
- pyruvate fermentation to opines: 1, 1
- poly(ribitol phosphate) wall teichoic acid biosynthesis I (B. subtilis): 1, 1
- fructan biosynthesis: 1, 1
- glycerol degradation I: 1, 1
- citrate lyase activation: 1, 1
- Clavulanic acid biosynthesis: 1, 1
- acetyl-CoA fermentation to butanoate II: 1, 1
- Synthesis and degradation of ketone bodies: 1, 1
- Butanoate metabolism: 1, 1
- Streptomycin biosynthesis: 1, 2
- rubber biosynthesis: 1, 1
- Nitrogen metabolism: 1, 1
- sophoraflavanone G biosynthesis: 1, 1
- heterolactic fermentation: 1, 1
- ATP biosynthesis: 1, 5
- Lipopolysaccharide biosynthesis: 1, 1
- superpathway of methylglyoxal degradation: 1, 3
- aerobic respiration I (cytochrome c): 1, 2
- dibenzothiophene desulfurization: 1, 1
- Geraniol degradation: 1, 1
- Toluene degradation: 1, 1
- Cyanoamino acid metabolism: 1, 1
- Metabolism of xenobiotics by cytochrome P450: 1, 2
- Ascorbate and aldarate metabolism: 1, 1
- Glycosphingolipid biosynthesis - ganglio series: 1, 1
- pyruvate fermentation to hexanol (engineered): 1, 1
- Drug metabolism - other enzymes: 1, 1
- C5-Branched dibasic acid metabolism: 1, 1
- sedoheptulose bisphosphate bypass: 1, 3
- pentose phosphate pathway (oxidative branch) I: 1, 1
- superpathway of pentose and pentitol degradation: 1, 1
- enterobacterial common antigen biosynthesis: 1, 0
- L-leucine degradation I: 1, 0

Biomass reaction GramPositiveBiomass auto biomass: 41.2914 ATP + 0.00793966 NAD + 0.00793966 NADP + 0.00793966 CoA + 0.00793966 FAD + 0.00793966 Pyridoxal phosphate + 0.00793966 S-Adenosyl-L-methionine + 0.261005 L-Glutamate + 0.00793966 Heme + 0.00793966 Mn2+ + 0.409331 Glycine + 0.00793966 Zn2+ + 0.267561 L-Alanine + 0.0424026 GTP + 0.323695 L-Lysine + 0.148326 L-Aspartate + 0.00793966 GSH + 0.00793966 Sulfate + 0.193398 L-Arginine + 0.0261242 CTP + 0.261005 L-Glutamine + 0.216753 L-Serine + 0.00793966 TPP + 0.00793966 Cu2+ + 0.113498 L-Methionine + 0.0282247 UTP + 0.00793966 Ca2+ + 0.0544956 L-Tryptophan + 0.176189 L-Phenylalanine + 41.257 H+ + 0.11104 L-Tyrosine + 0.056954 L-Cysteine + 0.00793966 Tetrahydrofolate + 0.00793966 Cl- + 0.34746 L-Leucine + 0.0172983 dATP + 0.00793966 Putrescine + 0.0819482 L-Histidine + 0.161028 L-Proline + 0.148326 L-Asparagine + 0.00793966 Co2+ + 0.307716 L-Valine + 0.186842 L-Threonine + 0.00793966 Calomide + 0.00793966 10-Formyltetrahydrofolate + 0.00793966 K+ + 0.00793966 Riboflavin + 0.0095791 dGTP + 0.00793966 Mg + 0.00793966 Spermidine + 0.270429 L-Isoleucine + 0.00793966 5-Methyltetrahydrofolate + 0.0095791 dCTP + 0.0172983 TTP + 0.00793966 Siroheme + 0.00180606 Bactoprenyl diphosphate + 0.00793966 Fe2+ + 0.00793966 fe3 + 0.00180606 tcam + 0.00793966 ACP + 0.00793966 2-Demethylmenaquinone 8 + 0.00793966 Menaquinone 8 + 0.00858713 phosphatidylethanolamine dioctadecanoyl + 0.00858713 Phosphatidylglycerol dioctadecanoyl + 0.00793966 Ubiquinone-8 + 0.00180606 Peptidoglycan polymer (n subunits) + 0.00180606 glycerol teichoic acid (n=45), linked, unsubstituted + 0.00180606 glycerol teichoic acid (n=45), linked, D-ala substituted + 0.00180606 glycerol teichoic acid (n=45), linked, glucose substituted + 0.00858713 Diisoheptadecanoylphosphatidylethanolamine + 0.00858713 Dianteisoheptadecanoylphosphatidylethanolamine + 0.00858713 Diisoheptadecanoylphosphatidylglycerol + 0.00858713 Dianteisoheptadecanoylphosphatidylglycerol + 0.00180606 Stearoyllipoteichoic acid (n=24), linked, unsubstituted + 0.00180606 Isoheptadecanoyllipoteichoic acid (n=24), linked, unsubstituted + 0.00180606 Anteisoheptadecanoyllipoteichoic acid (n=24), linked, unsubstituted + 0.00180606 Stearoyllipoteichoic acid (n=24), linked, glucose substituted + 0.00180606 Isoheptadecanoyllipoteichoic acid (n=24), linked, glucose substituted + 0.00180606 Anteisoheptadecanoyllipoteichoic acid (n=24), linked, glucose substituted + 0.00180606 Stearoyllipoteichoic acid (n=24), linked, N-acetyl-D-glucosamine + 0.00180606 Isoheptadecanoyllipoteichoic acid (n=24), linked, N-acetyl-D-glucosamine + 0.00180606 Anteisoheptadecanoyllipoteichoic acid (n=24), linked, N-acetyl-D-glucosamine + 0.00180606 Stearoyllipoteichoic acid (n=24), linked, D-alanine substituted + 0.00180606 Isoheptadecanoyllipoteichoic acid (n=24), linked, D-alanine substituted + 0.00180606 Anteisoheptadecanoyllipoteichoic acid (n=24), linked, D-alanine substituted + 0.00858713 Stearoylcardiolipin (B. subtilis) + 0.00858713 Isoheptadecanoylcardiolipin (B. subtilis) + 0.00858713 Anteisoheptadecanoylcardiolipin (B. subtilis) + Protein biosynthesis + DNA replication + RNA transcription => 45.354 H2O + 41.257 ADP + 41.2491 Phosphate + 0.184901 PPi + 0.00793966 Dimethylbenzimidazole + 0.00793966 Cobinamide + Biomass + 0.00793966 apo-ACP + 0.00722423 Peptidoglycan polymer (n-1 subunits)